Sulfur metabolism in Bifidobacterium crudilactis
Subsystem of 327277.0 (lanl/friendlyNets), a genome-scale metabolic model of Bifidobacterium crudilactis. It holds 3 reactions and 2 genes.
The model file names no subsystems; reactions are grouped by the subsystem or pathway that their identifiers have in BiGG, VMH, KEGG or MetaCyc, so a group may be only a fragment of its pathway.

1. adenosine 3',5'-bisphosphate,sulfite:oxidized-thioredoxin oxidoreductase (3'-phosphoadenosine-5'-phosphosulfate -forming), EC 1.8.4.8
   3-phosphoadenylylsulfate + trdrd → Adenosine 3-5-bisphosphate + H+ + Sulfite + trdox  (cytosol)
   Genes: NLT78704.1

2. hydrogen-sulfide:NADP+ oxidoreductase, EC 1.8.1.2, 1.8.2.2
   3 H2O + 3 NADP + H2S ⇌ 3 NADPH + 3 H+ + Sulfite  (cytosol)
   Genes: NLT80364.1

3. Sulfite:oxygen oxidoreductase, EC 1.8.3.1
   H2O + O2 + Sulfite → H2O2 + Sulfate + H+  (cytosol)